Gut microbiome atlas model msp_0639: Nitrotoluene degradation
Organism: Faecalibacterium prausnitzii 6 (metagenomic species pangenome msp_0639)
3 reactions.
The model file names no subsystems; reactions are grouped by the subsystem or pathway that their identifiers have in BiGG, VMH, KEGG or MetaCyc, so a group may be only a fragment of its pathway.

reaction | equation | compartment | EC | gene rule | PMID
rxn07804 | 2 NADPH + 2 H+ + Trinitrotoluene => H2O + 2 NADP + 4-Hydroxylamino-2,6-dinitrotoluene | cytosol | 1.-.-.- | - | -
rxn07807 | 2 NADH + 2 H+ + Trinitrotoluene => H2O + 2 NAD + 4-Hydroxylamino-2,6-dinitrotoluene | cytosol | 1.-.-.- | - | -
rxn07832 | 2 NADH + 2 H+ + Trinitrotoluene <=> H2O + 2 NAD + 2-Hydroxylamino-4,6-dinitrotoluene | cytosol | 1.-.-.- | - | -